Metabolic pathways - Dipodomys ordii (Ord's kangaroo rat) (part 14 of 14)
KEGG pathway dord01100
Organism: Dipodomys ordii (Ord's kangaroo rat) (Eukaryotes > Animals > Mammals > Rodents)
The steps and any description are KEGG's general ones. This genome's genes are matched to them by orthology.

Further reactions
  1-(1-Alkenyl)-sn-glycero-3-phosphoethanolamine <=> 1-(1-Alkenyl)-sn-glycero-3-phosphate. 1-(1-Alkenyl)-sn-glycero-3-phosphoethanolamine + H2O <=> 1-(1-Alkenyl)-sn-glycero-3-phosphate + Ethanolamine (R07388, EC 3.1.4.39). Catalysed by ectonucleotide pyrophosphatase/phosphodiesterase family member 2: Enpp2 (105997716); lysophospholipase D: Gdpd3 (105982003), Gdpd1 (105983246).
  (R)-Lipoate <=> Lipoyl-AMP. ATP + (R)-Lipoate <=> Diphosphate + Lipoyl-AMP (R07770, EC 6.3.1.20). Catalysed by medium-chain acyl-CoA ligase / lipoate-activating enzyme: 105982171.
  4-Fluoromuconolactone <=> 2-Maleylacetate. 4-Fluoromuconolactone + H2O <=> 2-Maleylacetate + Hydrofluoric acid (R08121, EC 3.1.1.45). Catalysed by carboxymethylenebutenolidase: Cmbl.
  9-cis-Retinol <=> 9-cis-Retinal. 9-cis-Retinol + NAD+ <=> 9-cis-Retinal + NADH + H+ (R08382, EC 1.1.1.315). Catalysed by 11-cis-retinol dehydrogenase / 3alpha-hydroxysteroid dehydrogenase: Rdh5.
  9-cis-Retinal <=> 9-cis-Retinoic acid. 9-cis-Retinal + Oxygen + H2O <=> 9-cis-Retinoic acid + Hydrogen peroxide (R08384, EC 1.2.3.1). Catalysed by aldehyde oxidase: Aox1, 105983958, 105984047, 105997286.
  9-cis-Retinal <=> 9-cis-Retinoic acid. 9-cis-Retinal + NAD+ + H2O <=> 9-cis-Retinoic acid + NADH + H+ (R08385, EC 1.2.1.36). Catalysed by retinal dehydrogenase: Aldh1a2, Aldh1a3, Aldh1a1.
  9-cis-Retinol <=> 9-cis-Retinal. 9-cis-Retinol + NADP+ <=> 9-cis-Retinal + NADPH + H+ (R08383, EC 1.1.1.-). Catalysed by dehydrogenase/reductase SDR family member 4: 105992463; retinol dehydrogenase 11: Rdh11; retinol dehydrogenase 12: Rdh12.
  Allopregnanolone <=> 5alpha-Pregnane-3alpha,17alpha-diol-20-one. Allopregnanolone + [Reduced NADPH---hemoprotein reductase] + Oxygen <=> 5alpha-Pregnane-3alpha,17alpha-diol-20-one + [Oxidized NADPH---hemoprotein reductase] + H2O (R13213, EC 1.14.14.19). Catalysed by steroid 17alpha-monooxygenase / 17alpha-hydroxyprogesterone deacetylase: 105986673.
  5alpha-Pregnane-3alpha,20alpha-diol <=> Allopregnanolone. 5alpha-Pregnane-3alpha,20alpha-diol + NADP+ <=> Allopregnanolone + NADPH + H+ (R08959, EC 1.1.1.149). Catalysed by 20alpha-hydroxysteroid dehydrogenase: 105980417.
  N-Acetyl-D-galactosamine <=> N-Acetyl-alpha-D-galactosamine 1-phosphate. N-Acetyl-D-galactosamine + ATP <=> N-Acetyl-alpha-D-galactosamine 1-phosphate + ADP (R08967, EC 2.7.1.157). Catalysed by N-acetylgalactosamine kinase: Galk2 (105980974).
  Links Long-chain acyl-CoA and CoA. Long-chain acyl-CoA + H2O <=> Long-chain fatty acid + CoA (R09450, EC 3.1.2.2). Catalysed by acyl-coenzyme A thioesterase 1/2/4: 105982720, 105982888, 105985108, 105985118; acyl-coenzyme A thioesterase THEM4: Them4 (105984736); acyl-coenzyme A thioesterase 7: Acot7; acyl-coenzyme A thioesterase THEM5: Them5 (105984936); acyl-coenzyme A thioesterase MBLAC2: Mblac2 (105985366).
  FADH2 <=> FAD. FAD + NADPH + H+ <=> FADH2 + NADP+ (R09520, EC 1.5.1.30). Catalysed by biliverdin reductase / flavin reductase: Blvrb.
  Phosphatidylinositol-3,4,5-trisphosphate <=> 1-Phosphatidyl-1D-myo-inositol 3,4-bisphosphate. Phosphatidylinositol-3,4,5-trisphosphate + H2O <=> 1-Phosphatidyl-1D-myo-inositol 3,4-bisphosphate + Orthophosphate (R09827, EC 3.1.3.36, 3.1.3.86). Catalysed by inositol polyphosphate 5-phosphatase INPP5B/F: Inpp5b, Ocrl; phosphatidylinositol-3,4,5-trisphosphate 5-phosphatase 1: Inpp5d (105981390); phosphatidylinositol-3,4,5-trisphosphate 5-phosphatase 2: Inppl1 (105983930); inositol polyphosphate 5-phosphatase INPP5E: Inpp5e; synaptojanin: Synj2, Synj1.
  Leukotriene C4 <=> Leukotriene D4. Leukotriene C4 + H2O <=> Leukotriene D4 + L-Glutamate (R09875, EC 3.4.19.14). Catalysed by gamma-glutamyltranspeptidase / glutathione hydrolase / leukotriene-C4 hydrolase: Ggt1, Ggt5.
  2,3-Epoxymenaquinone <=> Menaquinol. 2,3-Epoxymenaquinone + Gla protein + H2O <=> Menaquinol + Gla protein precursor + CO2 + Oxygen (R09991, EC 4.1.1.90). Catalysed by vitamin K-dependent gamma-carboxylase: Ggcx.
  2,3-Epoxymenaquinone <=> Menaquinone. 2,3-Epoxymenaquinone + Dithiothreitol <=> Menaquinone + Oxidized dithiothreitol + H2O (R09992, EC 1.17.4.4). Catalysed by vitamin-K-epoxide reductase (warfarin-sensitive): Vkorc1.
  Linamarin <=> Acetone cyanohydrin. Linamarin + H2O <=> Acetone cyanohydrin + beta-D-Glucose (R10040, EC 3.2.1.21). Catalysed by beta-glucosidase: 105980351.
  N-Acetylaspartylglutamylglutamate <=> N-Acetylaspartylglutamate. N-Acetylaspartylglutamylglutamate + H2O <=> N-Acetylaspartylglutamate + L-Glutamate (R10688, EC 3.4.17.21). Catalysed by glutamate carboxypeptidase II (folate hydrolase 1): Folh1b (106000547).
  N-Acetylaspartylglutamate <=> N-Acetyl-L-aspartate. ATP + N-Acetyl-L-aspartate + L-Glutamate <=> ADP + Orthophosphate + N-Acetylaspartylglutamate (R10678, EC 6.3.2.41, 6.3.2.42). Catalysed by beta-citrylglutamate/N-acetylaspartylglutamate synthase: Rimklb; N-acetylaspartylglutamate/N-acetylaspartylglutamylglutamate synthase: Rimkla (105986036).
  N-Acetylaspartylglutamate <=> N-Acetyl-L-aspartate. N-Acetylaspartylglutamate + H2O <=> N-Acetyl-L-aspartate + L-Glutamate (R10687, EC 3.4.17.21). Catalysed by glutamate carboxypeptidase II (folate hydrolase 1): Folh1b.
  N-Acetylaspartylglutamylglutamate <=> N-Acetylaspartylglutamate. ATP + N-Acetylaspartylglutamate + L-Glutamate <=> ADP + Orthophosphate + N-Acetylaspartylglutamylglutamate (R10693, EC 6.3.2.42). Catalysed by N-acetylaspartylglutamate/N-acetylaspartylglutamylglutamate synthase: Rimkla.
  Very-long-chain (3R)-3-hydroxyacyl-CoA <=> Very-long-chain 3-oxoacyl-CoA. Very-long-chain (3R)-3-hydroxyacyl-CoA + NADP+ <=> Very-long-chain 3-oxoacyl-CoA + NADPH + H+ (R10826, EC 1.1.1.330). Catalysed by 17beta-estradiol 17-dehydrogenase / very-long-chain 3-oxoacyl-CoA reductase: 105993803, Hsd17b12.
  Very-long-chain (3R)-3-hydroxyacyl-CoA <=> Very-long-chain trans-2,3-dehydroacyl-CoA. Very-long-chain (3R)-3-hydroxyacyl-CoA <=> Very-long-chain trans-2,3-dehydroacyl-CoA + H2O (R10827, EC 4.2.1.134). Catalysed by very-long-chain (3R)-3-hydroxyacyl-CoA dehydratase: Hacd3 (105980923), Hacd1 (105984460), Hacd2 (105987991), Hacd4 (105988991).
  1-Phosphatidyl-1D-myo-inositol 3,5-bisphosphate <=> 1-Phosphatidyl-1D-myo-inositol 5-phosphate. 1-Phosphatidyl-1D-myo-inositol 3,5-bisphosphate + H2O <=> 1-Phosphatidyl-1D-myo-inositol 5-phosphate + Orthophosphate (R10928, EC 3.1.3.95). Catalysed by myotubularin: Mtm1; myotubularin-related protein 1/2: Mtmr2 (105980758), Mtmr1 (105992885); myotubularin-related protein 3/4: Mtmr4 (105983490), Mtmr3 (105984295); myotubularin-related protein 6/7/8: Mtmr7 (105993599), Mtmr8 (105999316), Mtmr6 (106000814); myotubularin-related protein 14: Mtmr14 (105981369).
  1-Phosphatidyl-1D-myo-inositol 5-phosphate <=> 1-Phosphatidyl-D-myo-inositol 4,5-bisphosphate. ATP + 1-Phosphatidyl-1D-myo-inositol 5-phosphate <=> ADP + 1-Phosphatidyl-D-myo-inositol 4,5-bisphosphate (R05803, EC 2.7.1.149). Catalysed by 1-phosphatidylinositol-5-phosphate 4-kinase: Pip4k2a (105984505), Pip4k2c (105990088), Pip4k2b (106002180).
  (S)-2-Aminobutanoate <=> 2-Oxobutanoate. (S)-2-Aminobutanoate + 2-Oxoglutarate <=> 2-Oxobutanoate + L-Glutamate (R10991, EC 2.6.1.42). Catalysed by branched-chain amino acid aminotransferase: Bcat1, Bcat2.
  (S)-2-Aminobutanoate <=> 2-Oxobutanoate. L-Alanine + 2-Oxobutanoate <=> Pyruvate + (S)-2-Aminobutanoate (R10992, EC 2.6.1.44). Catalysed by alanine-glyoxylate transaminase / (R)-3-amino-2-methylpropionate-pyruvate transaminase: Agxt2.
  (S)-2-Aminobutanoate <=> gamma-L-Glutamyl-L-2-aminobutyrate. ATP + L-Glutamate + (S)-2-Aminobutanoate <=> ADP + Orthophosphate + gamma-L-Glutamyl-L-2-aminobutyrate (R10993, EC 6.3.2.2). Catalysed by glutamate---cysteine ligase catalytic subunit: Gclc; glutamate---cysteine ligase regulatory subunit: Gclm.
  gamma-L-Glutamyl-L-2-aminobutyrate <=> Ophthalmate. ATP + gamma-L-Glutamyl-L-2-aminobutyrate + Glycine <=> ADP + Orthophosphate + Ophthalmate (R10994, EC 6.3.2.3). Catalysed by glutathione synthase: Gss.
  Isomaltose <=> D-Glucose. Isomaltose + H2O <=> alpha-D-Glucose + D-Glucose (R01718, EC 3.2.1.10). Catalysed by sucrase-isomaltase: Si.
  1-Phosphatidyl-1D-myo-inositol 3,5-bisphosphate <=> 1-Phosphatidyl-1D-myo-inositol 3-phosphate. 1-Phosphatidyl-1D-myo-inositol 3,5-bisphosphate + H2O <=> 1-Phosphatidyl-1D-myo-inositol 3-phosphate + Orthophosphate (R12124, EC 3.1.3.-). Catalysed by phosphatidylinositol 3,5-bisphosphate 5-phosphatase: Fig4 (105990118).
  Polyprenol <=> Dolichol. Dolichol + NADP+ <=> Polyprenol + NADPH + H+ (R12299, EC 1.3.1.94). Catalysed by 3-oxo-5-alpha-steroid 4-dehydrogenase 3 / polyprenol reductase: Srd5a3.
  Dolichol <=> Dolichyl phosphate. CTP + Dolichol <=> CDP + Dolichyl phosphate (R01018, EC 2.7.1.108). Catalysed by dolichol kinase: Dolk (105989346).
  Dolichol <=> Dolichal. Dolichol + NADP+ <=> Dolichal + NADPH + H+ (R13403, EC 1.1.1.441). Catalysed by polyprenol dehydrogenase [NAD(P)H]: Dhrsx (106000185).
  Dolichal <=> ditrans,polycis-Polyprenal. Dolichal + NADP+ <=> ditrans,polycis-Polyprenal + NADPH + H+ (R13444, EC 1.3.1.94). Catalysed by 3-oxo-5-alpha-steroid 4-dehydrogenase 3 / polyprenol reductase: Srd5a3.
  C22972 <=> C22966 + Hexadecanoic acid. C22972 + H2O <=> C22966 + Hexadecanoic acid (R12687, EC 3.-.-.-). Catalysed by GPI inositol-deacylase: Pgap1.
  C22966 <=> C22967. C22966 + H2O <=> C22967 + Unsaturated fatty acid (R13395, EC 3.1.1.-). Catalysed by post-GPI attachment to proteins factor 3: Pgap3.
  Daidzin <=> Daidzein. Daidzin + H2O <=> Daidzein + beta-D-Glucose (R13051, EC 3.2.1.21). Catalysed by beta-glucosidase: 105980351.
  Sialyl-3-paragloboside <=> IV4GalNAcb-SPG ganglioside. Sialyl-3-paragloboside + UDP-N-acetyl-D-galactosamine <=> IV4GalNAcb-SPG ganglioside + UDP (R13169, EC 2.4.1.165). Catalysed by beta-1,4-N-acetylgalactosaminyltransferase 2: B4galnt2 (106003007).
  Globo-H <=> Globo-A. Globo-H + UDP-N-acetyl-D-galactosamine <=> Globo-A + UDP (R13171, EC 2.4.1.40). Catalysed by histo-blood group ABO system transferase: 105989363, 105995629.
  Globo-H <=> Globo-B. Globo-H + UDP-D-galactose <=> Globo-B + UDP (R13172, EC 2.4.1.37). Catalysed by histo-blood group ABO system transferase: 105989363, 105995629.
  5alpha-Pregnane-3,20-dione <=> 5alpha-Pregnan-17alpha-ol-3,20-dione. 5alpha-Pregnane-3,20-dione + [Reduced NADPH---hemoprotein reductase] + Oxygen <=> 5alpha-Pregnan-17alpha-ol-3,20-dione + [Oxidized NADPH---hemoprotein reductase] + H2O (R13212, EC 1.14.14.19). Catalysed by steroid 17alpha-monooxygenase / 17alpha-hydroxyprogesterone deacetylase: 105986673.
  (GlcN)1 (Man)3 (EtN)2 (P)2 (protein)1 (Ino-P)1 <=> (GalNAc)1 (GlcN)1 (Man)3 (EtN)2 (P)2 (protein)1 (Ino-P)1. UDP-N-acetyl-D-galactosamine + G13046 <=> UDP + G13350 (R13390). Catalysed by post-GPI attachment to proteins factor 4: Pgap4 (105990788).
  (GalNAc)1 (GlcN)1 (Man)3 (EtN)2 (P)2 (protein)1 (Ino-P)1 <=> (Gal)1 (GalNAc)1 (GlcN)1 (Man)3 (EtN)2 (P)2 (protein)1 (Ino-P)1. UDP-D-galactose + G13350 <=> UDP + G13351 (R13391, EC 2.4.1.62). Catalysed by ganglioside galactosyltransferase: B3galt4.
  Polyprenol <=> ditrans,polycis-Polyprenal. Polyprenol + NAD+ <=> ditrans,polycis-Polyprenal + NADH + H+ (R13402, EC 1.1.1.441). Catalysed by polyprenol dehydrogenase [NAD(P)H]: Dhrsx.
  21-Deoxycortisol <=> 11beta-Hydroxyandrost-4-ene-3,17-dione. 21-Deoxycortisol + [Reduced NADPH---hemoprotein reductase] + Oxygen <=> 11beta-Hydroxyandrost-4-ene-3,17-dione + Acetate + [Oxidized NADPH---hemoprotein reductase] + H2O (R13460, EC 1.14.14.32). Catalysed by steroid 17alpha-monooxygenase / 17alpha-hydroxyprogesterone deacetylase: 105986673.
  Acyl-[acyl-carrier protein] + Malonyl-[acyl-carrier protein] <=> 3-Oxoacyl-[acyl-carrier protein] + CO2 + Acyl-carrier protein (R02768, EC 2.3.1.179). Catalysed by 3-oxoacyl-[acyl-carrier-protein] synthase II: Oxsm.

Other genes on the map
  105993168: cytochrome b-c1 complex subunit Rieske, mitochondrial [K00411; EC 7.1.1.8]
  105994609: ubiquinol-cytochrome c reductase core subunit 1 [K00414]
  105982209: ubiquinol-cytochrome c reductase core subunit 2 [K00415]
  105986007: ubiquinol-cytochrome c reductase subunit 6 [K00416]
  105982750: ubiquinol-cytochrome c reductase subunit 7 [K00417]
  105996728: ubiquinol-cytochrome c reductase subunit 8 [K00418]
  105984221: ubiquinol-cytochrome c reductase subunit 9 [K00419]
  105990368: ubiquinol-cytochrome c reductase subunit 10 [K00420]
  105986584: acyl-CoA desaturase 1-like [K00507; EC 1.14.19.1]
  105986585: acyl-CoA desaturase 1-like [K00507; EC 1.14.19.1]
  105986587: acyl-CoA desaturase 1-like [K00507; EC 1.14.19.1]
  105986588: acyl-CoA desaturase 1-like [K00507; EC 1.14.19.1]
  105986589: acyl-CoA desaturase 1-like [K00507; EC 1.14.19.1]
  105986662: acyl-CoA desaturase 1-like [K00507; EC 1.14.19.1]
  105986697: acyl-CoA desaturase 1-like [K00507; EC 1.14.19.1]
  105986778: acyl-CoA desaturase 1 [K00507; EC 1.14.19.1]
  Scd5 (105988526): stearoyl-CoA desaturase 5 [K00507; EC 1.14.19.1]
  B3gat1 (105980728): galactosylgalactosylxylosylprotein 3-beta-glucuronosyltransferase 1 [K00735; EC 2.4.1.135]
  St6gal2 (105999623): beta-galactoside alpha-2,6-sialyltransferase 2 [K00779; EC 2.4.3.1]
  Atp4a (105993074): potassium-transporting ATPase alpha chain 1 isoform X1 [K01542; EC 7.2.2.19]
  Atp4b (105990414): potassium-transporting ATPase subunit beta [K01543; EC 7.2.2.19]
  Atp12a (105992620): potassium-transporting ATPase alpha chain 2 [K01544; EC 7.2.2.19]
  Glce (105982523): D-glucuronyl C5-epimerase [K01793; EC 5.1.3.17]
  Atp5pb (105991938): F-type H+-transporting ATPase subunit b [K02127]
  Atp5mc1 (105980099): F-type H+-transporting ATPase subunit c [K02128]
  Atp5mc3 (105996360): F-type H+-transporting ATPase subunit c [K02128]
  Atp5mc2 (105997958): F-type H+-transporting ATPase subunit c [K02128]
  105998423: F-type H+-transporting ATPase subunit f [K02130]
  Atp5pf (105996814): F-type H+-transporting ATPase subunit 6 [K02131]
  Atp5f1a (105984640): F-type H+-transporting ATPase subunit alpha [K02132]
  Atp5f1b (105989404): ATP synthase subunit beta, mitochondrial [K02133; EC 7.1.2.2]
  Atp5f1d (105990324): F-type H+-transporting ATPase subunit delta [K02134]
  Atp5f1e (105991684): F-type H+-transporting ATPase subunit epsilon [K02135]
  Atp5f1c (105980508): F-type H+-transporting ATPase subunit gamma [K02136]
  Atp5po (105994120): F-type H+-transporting ATPase subunit O [K02137]
  Atp5mg (105980848): F-type H+-transporting ATPase subunit g [K02140]
  Atp6v1h (105980512): V-type H+-transporting ATPase subunit H [K02144]
  Atp6v1a (105994914): V-type proton ATPase catalytic subunit A [K02145; EC 7.1.2.2]
  Atp6v0d2 (105982755): V-type H+-transporting ATPase subunit d [K02146]
  Atp6v0d1 (105983175): V-type H+-transporting ATPase subunit d [K02146]
  Atp6v1b1 (105990216): V-type H+-transporting ATPase subunit B [K02147]
  Atp6v1b2 (105992763): V-type H+-transporting ATPase subunit B [K02147]
  Atp6v1c1 (105982861): V-type H+-transporting ATPase subunit C [K02148]
  Atp6v1c2 (105983700): V-type H+-transporting ATPase subunit C [K02148]
  Atp6v1d (105986332): V-type H+-transporting ATPase subunit D [K02149]
  Atp6v1e2 (105986843): V-type H+-transporting ATPase subunit E [K02150]
  Atp6v1e1 (105991003): V-type H+-transporting ATPase subunit E [K02150]
  Atp6v1f (105988338): V-type H+-transporting ATPase subunit F [K02151]
  Atp6v1g3 (105986468): V-type H+-transporting ATPase subunit G [K02152]
  Atp6v1g1 (105996176): V-type H+-transporting ATPase subunit G [K02152]
  Atp6v1g2 (105997025): V-type H+-transporting ATPase subunit G [K02152]
  Atp6v0e1 (105985531): V-type H+-transporting ATPase subunit e [K02153]
  Atp6v0e2 (106001274): V-type H+-transporting ATPase subunit e [K02153]
  Tcirg1 (105989070): V-type H+-transporting ATPase subunit a [K02154]
  Atp6v0a4 (105989460): V-type H+-transporting ATPase subunit a [K02154]
  Atp6v0a2 (105990710): V-type H+-transporting ATPase subunit a [K02154]
  Atp6v0a1 (106002567): V-type H+-transporting ATPase subunit a [K02154]
  Atp6v0c (105982222): V-type H+-transporting ATPase 16kDa proteolipid subunit [K02155]
  105980120: cytochrome c oxidase assembly protein COX11, mitochondrial isoform X1 [K02258]
  105991260: LOW QUALITY PROTEIN: cytochrome c oxidase assembly protein COX11, mitochondrial-like [K02258]
  105987914: cytochrome c oxidase copper chaperone [K02260]
  105982358: cytochrome c oxidase subunit 5a [K02264]
  105988216: cytochrome c oxidase subunit 5b [K02265]
  105992451: cytochrome c oxidase subunit 6A1, mitochondrial [K02266]
  105993119: cytochrome c oxidase subunit 6B1 [K02267]
  Cox7a2l (105986822): cytochrome c oxidase subunit 7A-related protein, mitochondrial [K02270]
  105993116: cytochrome c oxidase subunit 7A1, mitochondrial isoform X1 [K02270]
  105985338: cytochrome c oxidase subunit 7c [K02272]
  105989205: cytochrome c oxidase subunit 8A, mitochondrial [K02273]
  Fuom (106000233): fucose mutarotase isoform X1 [K02431; EC 5.1.3.29]
  Gnpda2 (105980292): glucosamine-6-phosphate isomerase 2 isoform X1 [K02564; EC 3.5.99.6]
  Gnpda1 (105988731): glucosamine-6-phosphate isomerase 1 [K02564; EC 3.5.99.6]
  Ndst1 (105992612): bifunctional heparan sulfate N-deacetylase/N-sulfotransferase 1 isoform X1 [K02576; EC 3.5.1.-, 2.8.2.8]
  Ndst2 (105992670): bifunctional heparan sulfate N-deacetylase/N-sulfotransferase 2 isoform X1 [K02577; EC 3.5.1.-, 2.8.2.8]
  Ndst3 (105991174): bifunctional heparan sulfate N-deacetylase/N-sulfotransferase 3 [K02578; EC 3.5.1.-, 2.8.2.8]
  Ndst4 (105991184): bifunctional heparan sulfate N-deacetylase/N-sulfotransferase 4 [K02579; EC 3.5.1.-, 2.8.2.8]
  Slc33a1 (105985628): MFS transporter, PAT family, solute carrier family 33 (acetyl-CoA transportor), member 1 [K03372; EC 2.3.1.-]
  Atp6v0b (105986127): V-type H+-transporting ATPase 21kDa proteolipid subunit [K03661]
  Atp6ap1 (106000159): V-type H+-transporting ATPase S1 subunit [K03662]
  St3gal6 (105991513): type 2 lactosamine alpha-2,3-sialyltransferase isoform X1 [K03792; EC 2.4.3.6]
  Ndufs4 (105987397): NADH dehydrogenase (ubiquinone) Fe-S protein 4 [K03937]
  Ndufs5 (105986082): NADH dehydrogenase (ubiquinone) Fe-S protein 5 [K03938]
  Ndufs6 (105983781): NADH dehydrogenase (ubiquinone) Fe-S protein 6 [K03939]
  Ndufv3 (105993991): NADH dehydrogenase (ubiquinone) flavoprotein 3 [K03944]
  Ndufa1 (105988285): NADH dehydrogenase (ubiquinone) 1 alpha subcomplex subunit 1 [K03945]
  Ndufa2 (105988719): NADH dehydrogenase (ubiquinone) 1 alpha subcomplex subunit 2 [K03946]
  Ndufa3 (105994336): NADH dehydrogenase (ubiquinone) 1 alpha subcomplex subunit 3 [K03947]
  Coxfa4 (105988414): NADH dehydrogenase (ubiquinone) 1 alpha subcomplex subunit 4 [K03948]
  Coxfa4l2 (105989873): NADH dehydrogenase (ubiquinone) 1 alpha subcomplex subunit 4 [K03948]
  Ndufa5 (105988419): NADH dehydrogenase (ubiquinone) 1 alpha subcomplex subunit 5 [K03949]
  Ndufa6 (105991969): NADH dehydrogenase (ubiquinone) 1 alpha subcomplex subunit 6 [K03950]
  Ndufa7 (105998753): NADH dehydrogenase (ubiquinone) 1 alpha subcomplex subunit 7 [K03951]
  Ndufa8 (105996106): NADH dehydrogenase (ubiquinone) 1 alpha subcomplex subunit 8 [K03952]
  Ndufa9 (105991041): NADH dehydrogenase (ubiquinone) 1 alpha subcomplex subunit 9 [K03953]
  Ndufa10 (106000790): NADH dehydrogenase (ubiquinone) 1 alpha subcomplex subunit 10 [K03954]
  Ndufab1 (105981818): NADH dehydrogenase (ubiquinone) 1 alpha/beta subcomplex 1, acyl-carrier protein [K03955]
  Ndufa11 (105990494): NADH dehydrogenase (ubiquinone) 1 alpha subcomplex subunit 11 [K03956]
  Ndufb1 (105985899): NADH dehydrogenase (ubiquinone) 1 beta subcomplex subunit 1 [K03957]
  Ndufb2 (105989469): NADH dehydrogenase (ubiquinone) 1 beta subcomplex subunit 2 [K03958]
  Ndufb3 (105994391): NADH dehydrogenase (ubiquinone) 1 beta subcomplex subunit 3 [K03959]
  Ndufb4 (105988003): NADH dehydrogenase (ubiquinone) 1 beta subcomplex subunit 4 [K03960]
  Ndufb5 (105998854): NADH dehydrogenase (ubiquinone) 1 beta subcomplex subunit 5 [K03961]
  105985285: NADH dehydrogenase (ubiquinone) 1 beta subcomplex subunit 6 [K03962]
  Ndufb6 (105993432): NADH dehydrogenase (ubiquinone) 1 beta subcomplex subunit 6 [K03962]
  Ndufb7 (105999262): NADH dehydrogenase (ubiquinone) 1 beta subcomplex subunit 7 [K03963]
  Ndufb8 (105986748): NADH dehydrogenase (ubiquinone) 1 beta subcomplex subunit 8 [K03964]
  Ndufb9 (106001772): NADH dehydrogenase (ubiquinone) 1 beta subcomplex subunit 9 [K03965]
  Ndufb10 (105981905): NADH dehydrogenase (ubiquinone) 1 beta subcomplex subunit 10 [K03966]
  Ndufc1 (105995692): NADH dehydrogenase (ubiquinone) 1 subunit C1 [K03967]
  Ndufc2 (105983863): NADH dehydrogenase (ubiquinone) 1 subunit C2 [K03968]
  Gpaa1 (105998984): GPI-anchor transamidase subunit GAA1 [K05289]
  Pigk (106000605): GPI-anchor transamidase subunit K [K05290]
  Pigs (105985660): GPI-anchor transamidase subunit S [K05291]
  Pigt (105981714): GPI-anchor transamidase subunit T [K05292]
  Pigu (105981757): GPI-anchor transamidase subunit U [K05293]
  105991774: cytochrome c, somatic [K08738]
  105994518: cytochrome c, testis-specific [K08738]
  B4galnt3 (105991056): beta-1,4-N-acetylgalactosaminyltransferase 3 [K09656; EC 2.4.1.244]
  B4galnt4 (105998569): N-acetyl-beta-glucosaminyl-glycoprotein 4-beta-N-acetylgalactosaminyltransferase 1 [K09657; EC 2.4.1.244]
  Chst8 (105993032): carbohydrate 4-sulfotransferase 8 [K09672; EC 2.8.2.-]
  Chst9 (105984616): carbohydrate 4-sulfotransferase 9 [K09673; EC 2.8.2.-]
  Chst10 (105988298): carbohydrate 3-sulfotransferase 10 [K09674; EC 2.8.2.-]
  B3gat2 (105998808): galactosylgalactosylxylosylprotein 3-beta-glucuronosyltransferase 2 isoform X1 [K10157; EC 2.4.1.135]
  Fads1 (105995514): fatty acid desaturase 1 [K10224; EC 1.14.19.44]
  Ndufb11 (106000312): NADH dehydrogenase (ubiquinone) 1 beta subcomplex subunit 11 [K11351]
  Ndufa12 (105990858): NADH dehydrogenase (ubiquinone) 1 alpha subcomplex subunit 12 [K11352]
  Pdhx (105988135): dihydrolipoamide dehydrogenase-binding protein of pyruvate dehydrogenase complex [K13997]
  Pfkfb1 (106000533): 6-phosphofructo-2-kinase/fructose-2, 6-bisphosphatase 1 [K19028; EC 2.7.1.105, 3.1.3.46]
  Pfkfb2 (105986517): 6-phosphofructo-2-kinase/fructose-2, 6-bisphosphatase 2 isoform X1 [K19029; EC 2.7.1.105, 3.1.3.46]
  Pfkfb4 (105996194): 6-phosphofructo-2-kinase/fructose-2, 6-bisphosphatase 4 [K19030; EC 2.7.1.105, 3.1.3.46]
  Fahd2a (105988153): fumarylacetoacetate hydrolase domain-containing protein 2A isoform X1 [K29029; EC 5.3.2.2]

Modules complete in this genome
  Steroid hormone biosynthesis, cholesterol => pregnenolone => progesterone (M00107)
  C21-Steroid hormone biosynthesis, progesterone => cortisol/cortisone (M00109)
  C19/C18-Steroid hormone biosynthesis, pregnenolone => androstenedione => estrone (M00110)
  Serine biosynthesis, glycerate-3P => serine (M00020)
  GABA (gamma-Aminobutyrate) shunt (M00027)
  Thyroid hormone biosynthesis, tyrosine => triiodothyronine/thyroxine (M00043)
  C10-C20 isoprenoid biosynthesis, non-plant eukaryotes (M00367)
  Urea cycle (M00029)
  Methionine degradation (M00035)
  Ubiquinone biosynthesis, eukaryotes, 4-hydroxybenzoate + polyprenyl-PP => ubiquinone (M00128)
  Ascorbate biosynthesis, animals, glucose-1P => ascorbate (M00129)
  Pyrimidine degradation, uracil => beta-alanine, thymine => 3-aminoisobutanoate (M00046)
  De novo purine biosynthesis, PRPP + glutamine => IMP (M00048)
  Adenine ribonucleotide biosynthesis, IMP => ADP,ATP (M00049)
  Guanine ribonucleotide biosynthesis, IMP => GDP,GTP (M00050)
  Pyrimidine ribonucleotide biosynthesis, UMP => UDP/UTP,CDP/CTP (M00052)
  Inositol phosphate metabolism, PI=> PIP2 => Ins(1,4,5)P3 => Ins(1,3,4,5)P4 (M00130)
  Inositol phosphate metabolism, Ins(1,3,4,5)P4 => Ins(1,3,4)P3 => myo-inositol (M00131)
  Inositol phosphate metabolism, Ins(1,3,4)P3 => phytate (M00132)
  Polyamine biosynthesis, arginine => ornithine => putrescine (M00134)
  Lysine degradation, lysine => saccharopine => acetoacetyl-CoA (M00032)
  Deoxyribonucleotide biosynthesis, ADP/GDP/CDP/UDP => dATP/dGTP/dCTP/dUTP (M00053)
  Methionine salvage pathway (M00034)
  Leucine degradation, leucine => acetoacetate + acetyl-CoA (M00036)
  beta-Oxidation, acyl-CoA synthesis (M00086)
  GABA biosynthesis, eukaryotes, putrescine => GABA (M00135)
  GPI-anchor biosynthesis, core oligosaccharide (M00065)
  Lactosylceramide biosynthesis (M00066)
  C1-unit interconversion, eukaryotes (M00141)
  N-glycan precursor biosynthesis (M00055)
  O-glycan biosynthesis, mucin type core (M00056)
  Glycosaminoglycan biosynthesis, linkage tetrasaccharide (M00057)
  Glycosaminoglycan biosynthesis, chondroitin sulfate backbone (M00058)
  Glycosaminoglycan biosynthesis, heparan sulfate backbone (M00059)
  Cysteine biosynthesis, homocysteine + serine => cysteine (M00338)
  Melatonin biosynthesis, animals, tryptophan => serotonin => melatonin (M00037)
  Tryptophan metabolism, tryptophan => kynurenine => 2-aminomuconate (M00038)
  Catecholamine biosynthesis, tyrosine => dopamine => noradrenaline => adrenaline (M00042)
  Tyrosine degradation, tyrosine => homogentisate (M00044)
  Histidine degradation, histidine => N-formiminoglutamate => glutamate (M00045)
  Creatine pathway (M00047)
  NADH dehydrogenase (ubiquinone) Fe-S protein/flavoprotein complex, mitochondria (M00143)
  NADH dehydrogenase (ubiquinone) 1 beta subcomplex (M00147)
  Succinate dehydrogenase (ubiquinone) (M00148)
  Citrate cycle, first carbon oxidation, oxaloacetate => 2-oxoglutarate (M00010)
  Citrate cycle, second carbon oxidation, 2-oxoglutarate => oxaloacetate (M00011)
  Glycolysis, core module involving three-carbon compounds (M00002)
  Gluconeogenesis, oxaloacetate => fructose-6P (M00003)
  Pentose phosphate pathway (Pentose phosphate cycle) (M00004)
  PRPP biosynthesis, ribose-5P => PRPP (M00005)
  Pentose phosphate pathway, oxidative phase, glucose-6P => ribulose-5P (M00006)
  Glycolysis (Embden-Meyerhof pathway), glucose => pyruvate (M00001)
  Glutathione biosynthesis, glutamate => glutathione (M00118)
  Fatty acid elongation in endoplasmic reticulum (M00415)
  Pentose phosphate pathway, non-oxidative phase, fructose-6P => ribose-5P (M00007)
  Citrate cycle (TCA cycle, Krebs cycle) (M00009)
  Cholecalciferol biosynthesis (M00103)
  Conjugated bile acid biosynthesis, cholate => taurocholate/glycocholate (M00106)
  Glucuronate pathway (uronate pathway) (M00014)
  Proline biosynthesis, glutamate => proline (M00015)
  Coenzyme A biosynthesis, pantothenate => CoA (M00120)
  C5 isoprenoid biosynthesis, mevalonate pathway (M00095)
  Acylglycerol degradation (M00098)
  Sphingosine biosynthesis (M00099)
  Sphingosine degradation (M00100)
  Cholesterol biosynthesis, FPP => cholesterol (M00101)
  Propanoyl-CoA metabolism, propanoyl-CoA => succinyl-CoA (M00741)
  UDP-Glc biosynthesis, Glc => UDP-Glc (M00549)
  Betaine biosynthesis, choline => betaine (M00555)
  Glycine cleavage system (M00621)
  Galactose degradation, Leloir pathway, galactose => alpha-D-glucose-1P (M00632)
  UDP-Gal biosynthesis, Gal => UDP-Gal (M00554)
  Sulfoglycolipids biosynthesis, ceramide/1-alkyl-2-acylglycerol => sulfatide/seminolipid (M00067)
  Glycosphingolipid biosynthesis, globo-series, LacCer => Gb4Cer (M00068)
  Glycosphingolipid biosynthesis, ganglio series, LacCer => GT3 (M00069)
  Glycosphingolipid biosynthesis, lacto-series, LacCer => Lc4Cer (M00070)
  Glycosphingolipid biosynthesis, neolacto-series, LacCer => nLc4Cer (M00071)
  N-glycosylation by oligosaccharyltransferase (M00072)
  N-glycan precursor trimming (M00073)
  N-glycan biosynthesis, complex type (M00075)
  Dermatan sulfate degradation (M00076)
  Chondroitin sulfate degradation (M00077)
  V-type ATPase, eukaryotes (M00160)
  Heparan sulfate degradation (M00078)
  Keratan sulfate degradation (M00079)
  Fatty acid biosynthesis, initiation (M00082)
  Fatty acid biosynthesis, elongation (M00083)
  Pyruvate oxidation, pyruvate => acetyl-CoA (M00307)
  Fatty acid elongation in mitochondria (M00085)
  beta-Oxidation (M00087)
  Triacylglycerol biosynthesis (M00089)
  Phosphatidylcholine (PC) biosynthesis, choline => PC (M00090)
  Phosphatidylcholine (PC) biosynthesis, PE => PC (M00091)
  Phosphatidylethanolamine (PE) biosynthesis, ethanolamine => PE (M00092)
  Ceramide biosynthesis (M00094)
  beta-Oxidation, peroxisome, VLCFA (M00861)
  Heme biosynthesis, animals and fungi, glycine => heme (M00868)
  Tetrahydrobiopterin biosynthesis, GTP => BH4 (M00842)
  Arginine biosynthesis, ornithine => arginine (M00844)
  Glycogen degradation, glycogen => glucose-6P (M00855)
  Glycogen biosynthesis, glucose-1P => glycogen/starch (M00854)
  Lipoic acid biosynthesis, eukaryotes, octanoyl-ACP => dihydrolipoyl-H (M00882)
  Lipoic acid biosynthesis, animals and bacteria, octanoyl-ACP => dihydrolipoyl-H => dihydrolipoyl-E2 (M00883)
  Molybdenum cofactor biosynthesis, GTP => molybdenum cofactor (M00880)
  UDP-GlcNAc biosynthesis, eukaryotes, Fru-6P => UDP-GlcNAc (M00892)
  O-glycan biosynthesis, mannose type (core M3) (M00872)
  beta-Oxidation, peroxisome, tri/dihydroxycholestanoyl-CoA => choloyl/chenodeoxycholoyl-CoA (M00862)
  Pyrimidine deoxyribonucleotide biosynthesis, UDP => dTTP (M00938)
  Proline degradation, proline => glutamate (M00970)
  Proline metabolism (M00972)
  Guanine ribonucleotide degradation, GMP => Urate (M00959)
  CMP-Neu5Ac/Neu5Gc biosynthesis, animals, UDP-GlcNAc => CMP-Neu5Ac => CMP-Neu5Gc (M00955)
  Betaine metabolism, animals, betaine => glycine (M00974)
  Adenine ribonucleotide degradation, AMP => Urate (M00958)
  NAD biosynthesis, tryptophan => quinolinate => NAD (M00912)
  GDP-L-Fuc biosynthesis, GDP-Man => GDP-L-Fuc (M01016)
  C19-Steroid hormone biosynthesis (androgen backdoor pathway), pregnenolone => androsterone => dihydrotestosterone (M00977)
  GPI-anchor remodeling (M00983)
  UDP-GlcNAc biosynthesis, GlcNAc => UDP-GlcNAc (M01003)
  GDP-Man biosynthesis, Man => GDP-Man (M01015)
  GDP-L-Fuc biosynthesis, L-Fuc => GDP-L-Fuc (M01001)
  GDP-Man biosynthesis, Fru-6P => GDP-Man (M01000)
  C19-Steroid hormone biosynthesis, pregnenolone => testosterone => dihydrotestosterone (M00976)
